44742.4 (emmamglass/ProbioticsAndWomensHealth): Methane metabolism
Organism: Desulfovibrio fairfieldensis
10 reactions and 18 genes.
The model file names no subsystems; reactions are grouped by the subsystem or pathway that their identifiers have in BiGG, VMH, KEGG or MetaCyc, so a group may be only a fragment of its pathway.
Identifiers like dat:HRM2_11700 are KEGG genes, often of other species, which seem to stand in for this genome's matching genes.

1. Hydrogen:Coenzyme F420 Oxidoreductase (rxn06299_c), EC 1.12.98.1
   Coenzyme F420 + H+ + H2 <=> Reduced coenzyme F420  (cytosol)
   Genes: dat:HRM2_11700 or mpd:MCP_2410

2. Coenzyme B:coenzyme M:methanophenazine oxidoreductase (rxn03126_c), EC 1.8.98.1
   CoM-S-S-CoB + Dihydromethanophenazine <=> HTP + Methanophenazine + CoM  (cytosol)
   Genes: loki:Lokiarch_26320 or thf:MA03_06630

3. rxn07849 (rxn07849_c), EC 1.2.99.5
   Formylmethanofuran + H2O <=> Methanofuran + Formate  (cytosol)
   Genes: mhi:Mhar_0798 or dfi:AXF13_04520 or dde:Dde_0685

4. Formate dehydrogenase (NADP+) (rxn33750_c), EC 1.17.1.10, 1.2.1.43
   NADP + Formate => NADPH + CO2  (cytosol)
   Genes: dhy:DESAM_22464 or dgi:Desgi_0792

5. carbon-monoxide,water:ferredoxin oxidoreductase (rxn33380_c), EC 1.2.7.4
   CO2 + 3 H+ + Reducedferredoxin <=> H2O + CO + Oxidizedferredoxin  (cytosol)
   Genes: barb:AOA66_1499 or dfi:AXF13_11625

6. Methylamine:L-glutamate N-methyltransferase (rxn01160_c), EC 2.1.1.21
   Methanamine + L-Glutamate <=> N-Methyl-L-glutamate + NH3  (cytosol)
   Genes: cpc:Cpar_0213

7. 5,10-methylenetetrahydromethanopterin:glycine hydroxymethyltransferase (rxn15964_c), EC 2.1.2.-, 2.1.2.1
   H4MPT + L-Serine <=> 5,10-Methylenetetrahydromethanopterin + H2O + Glycine  (cytosol)
   Genes: dfi:AXF13_03850

8. Fructose-Bisphosphate Aldolase, Putative (rxn31335_c), EC 4.1.2.13
   Glycerone-phosphate + Glyceraldehyde3-phosphate <=> D-fructose-1,6-bisphosphate  (cytosol)
   Genes: dfi:AXF13_14410 or dfi:AXF13_12000

9. Phosphofructokinase (rxn34257_c), EC 2.7.1.11
   ATP + D-fructose-6-phosphate <=> D-fructose-1,6-bisphosphate + ADP + H+  (cytosol)
   Genes: dfi:AXF13_06240

10. Fructose-1,6-Bisphosphatase, Putative / D-Fructose-1,6-Bisphosphate 1-Phosphohydrolase, Putative / Fbpase, Putative (rxn31218_c), EC 3.1.3.11
   H2O + D-fructose-1,6-bisphosphate <=> Phosphate + D-fructose-6-phosphate  (cytosol)
   Genes: dfi:AXF13_06310 or dfi:AXF13_01800